Amino acids and related molecules in an organism or community that the file does not name
Subsystem of JX_bin_31_pep (JianfengLiu1/Biohydrogen_GEMs_iMeta), a genome-scale metabolic model of an organism or community that the file does not name. It holds 10 reactions and 7 genes.
The model file names no subsystems; reactions are grouped by the subsystem or pathway that their identifiers have in BiGG, VMH, KEGG or MetaCyc, so a group may be only a fragment of its pathway.

1. Dihydroxy acid dehydratase  2 3 dihydroxy 3 methylpentanoate
   (R)-2,3-Dihydroxy-3-methylpentanoate -> R 2 Oxo 3 methylpentanoate + H2O  (cytosol)
   Genes: JX_bin_31_GM000997
   MetaNetX MNXR97360

2. Isoleucine dehydrogenase, EC 1.4.1.20, 1.4.1.9
   H2O + L-Isoleucine + NAD+ <-> R 2 Oxo 3 methylpentanoate + H+ + NADH + Ammonium  (cytosol)
   Genes: JX_bin_31_GM000407
   MetaNetX MNXR100816

3. 3 hydroxyisobutyryl CoA hydrolase, EC 3.1.2.4
   H2O + S 3 Hydroxyisobutyryl CoA C25H38N7O18P3S -> 3-Hydroxy-2-methylpropanoate + CoA + 2 H+  (cytosol)
   MetaNetX MNXR137943

4. 3 hydroxyisobutyrate dehydrogenase
   3-Hydroxy-2-methylpropanoate + NAD+ -> 2-Methyl-3-oxopropanoate + H+ + NADH  (cytosol)
   Genes: JX_bin_31_GM000956
   MetaNetX MNXR100632

5. Imidazole glycerol 3 phosphate synthase, EC 2.4.2.-, 4.1.3.-
   L-Glutamine + 5-[(5-phospho-1-deoxyribulos-1-ylamino)methylideneamino]-1-(5-phosphoribosyl)imidazole-4-carboxamide -> 5-Amino-1-(5-Phospho-D-ribosyl)imidazole-4-carboxamide + D-erythro-1-(Imidazol-4-yl)glycerol 3-phosphate + L-Glutamate + H+  (cytosol)
   Genes: JX_bin_31_GM001233
   Rhea 24793, 24794; KEGG R04558; MetaNetX MNXR100811

6. Imidazoleglycerol phosphate dehydratase, EC 4.2.1.19
   D-erythro-1-(Imidazol-4-yl)glycerol 3-phosphate -> H2O + 3-(Imidazol-4-yl)-2-oxopropyl phosphate  (cytosol)
   Genes: JX_bin_31_GM001234
   Rhea 11040, 11041; KEGG R03457; MetaNetX MNXR100813

7. Histidinol phosphate transaminase, EC 2.6.1.9
   L-Glutamate + 3-(Imidazol-4-yl)-2-oxopropyl phosphate <-> 2-Oxoglutarate + L-Histidinol phosphate  (cytosol)
   Genes: JX_bin_31_GM001233
   Rhea 23744, 23745; KEGG R03243; MetaNetX MNXR95852

8. Ornithine transacetylase, EC 2.3.1.35
   N2-Acetyl-L-ornithine + L-Glutamate <-> N-Acetyl-L-glutamate + L Ornithine  (cytosol)
   Rhea 15349, 15350; KEGG R02282; MetaNetX MNXR102221

9. L methionine S oxide reductase  trdrd, EC 1.8.4.13, 1.8.4.14
   L Methionine S oxide + Reduced thioredoxin -> H2O + L-Methionine + Oxidized thioredoxin  (cytosol)
   Genes: JX_bin_31_GM001579
   KEGG R02025; MetaNetX MNXR101484

10. Phosphoribosyl AMP cyclohydrolase, EC 3.5.4.19
   H2O + 1-(5-Phosphoribosyl)-AMP -> 1-(5-Phosphoribosyl)-5-[(5-phosphoribosylamino)methylideneamino]imidazole-4-carboxamide  (cytosol)
   Genes: JX_bin_31_GM001230
   Rhea 20049, 20050; KEGG R04037; MetaNetX MNXR103154

Genes: JX_bin_31_GM000997, JX_bin_31_GM000956, JX_bin_31_GM001233, JX_bin_31_GM001234, JX_bin_31_GM000407, JX_bin_31_GM001579, JX_bin_31_GM001230